Glycerophospholipid metabolism in Haemophilus influenzae R2846 (part 1 of 2)
Subsystem of AGORA 1.03 Haemophilus influenzae R2846, a genome-scale metabolic model of Haemophilus influenzae R2846. It holds 175 reactions and 22 genes.

1. 14-methyl-hexa-decanoyl-ACP[acyl-carrier-protein] transferase
   14-methyl-hexa-decanoyl-ACP + Coenzyme A <=> acyl carrier protein + fa12coa,Anteiso-C17:0 CoA Anteisoheptadecanoyl-CoA  (cytosol)
   Genes: g.545.peg.1257

2. 2-methylbutanoyl-CoA[acyl-carrier-protein] transferase
   2-methylbutanoyl-CoA(4-) + acyl carrier protein <=> 2-methylbutanoyl-ACP,2-methylbutyryl-ACP + Coenzyme A  (cytosol)
   Genes: g.545.peg.1257

3. 12-methyl-tetra-decanoyl-ACP[acyl-carrier-protein] transferase
   12-methyl-tetra-decanoyl-ACP + Coenzyme A <=> acyl carrier protein + fa4coa,Anteiso-C15:0 CoA Anteisopentadecanoyl-CoA  (cytosol)
   Genes: g.545.peg.1257

4. 2-methylpropionyl-CoA[acyl-carrier-protein] transferase
   acyl carrier protein + isobutyryl-CoA(4-) <=> 2-methylpropionyl-ACP,isobutyryl-ACP + Coenzyme A  (cytosol)
   Genes: g.545.peg.1257

5. 14-methyl-pentadecanoyl-ACP[acyl-carrier-protein] transferase
   14-methyl-pentadecanoyl-ACP + Coenzyme A <=> acyl carrier protein + fa6coa,Iso-C16:0 CoA Isohexadecanoyl-CoA  (cytosol)
   Genes: g.545.peg.1257

6. 15-methyl-hexa-decanoyl-ACP[acyl-carrier-protein] transferase
   15-methyl-hexa-decanoyl-ACP + Coenzyme A <=> acyl carrier protein + fa11coa, Iso-C17:0 CoA Isoheptadecanoyl-CoA  (cytosol)
   Genes: g.545.peg.1257

7. 13-methyl-tetra-decanoyl-ACP[acyl-carrier-protein] transferase
   13-methyl-tetra-decanoyl-ACP + Coenzyme A <=> acyl carrier protein + fa3coa,Iso-C15:0 CoA Isopentadecanoyl-CoA  (cytosol)
   Genes: g.545.peg.1257

8. 12-methyl-tridecanoyl-ACP[acyl-carrier-protein] transferase
   12-methyl-tridecanoyl-ACP + Coenzyme A <=> acyl carrier protein + fa1coa,Iso-C14:0 CoA Isotetradecanoyl-CoA  (cytosol)
   Genes: g.545.peg.1257

9. 3-methylbutanoyl-CoA[acyl-carrier-protein] transferase
   acyl carrier protein + Isovaleryl-CoA <=> 3-methylbutanoyl-ACP,isovaleryl-ACP + Coenzyme A  (cytosol)
   Genes: g.545.peg.1257

10. hexadecanoyl-ACP[acyl-carrier-protein] transferase
   Coenzyme A + Palmitoyl-ACP (n-C16:0ACP) <=> acyl carrier protein + Palmitoyl-CoA (n-C16:0CoA)  (cytosol)
   Genes: g.545.peg.1257

11. stearyl-ACP[acyl-carrier-protein] transferase
   Coenzyme A + Octadecanoyl-ACP (n-C18:0ACP) <=> acyl carrier protein + Stearoyl-CoA (n-C18:0CoA)  (cytosol)
   Genes: g.545.peg.1257

12. tetradecanoyl-ACP[acyl-carrier-protein] transferase
   Coenzyme A + Myristoyl-ACP (n-C14:0ACP) <=> acyl carrier protein + Tetradecanoyl-CoA (n-C14:0CoA)  (cytosol)
   Genes: g.545.peg.1257

13. myristoyl-1-acylglycerol-3-phosphate O-acyltransferase
   1-tetradecanoyl-sn-glycerol 3-phosphate + Tetradecanoyl-CoA (n-C14:0CoA) => Coenzyme A + 1,2-ditetradecanoyl-sn-glycerol 3-phosphate  (cytosol)
   Genes: g.545.peg.586

14. CDP-diacylglycerol synthetase (n-C14:0), EC 2.7.7.41
   CTP + proton + 1,2-ditetradecanoyl-sn-glycerol 3-phosphate => CDP-1,2-ditetradecanoylglycerol + Diphosphate  (cytosol)
   Genes: g.545.peg.298

15. Phosphatidylglycerol synthase (n-C14:0)
   CDP-1,2-ditetradecanoylglycerol + Glycerol 3-phosphate => CMP + proton + Phosphatidylglycerophosphate (ditetradecanoyl, n-C14:0)  (cytosol)
   Genes: g.545.peg.1183

16. phosphatidylglycerol phosphate phosphatase (n-C14:0)
   Water + Phosphatidylglycerophosphate (ditetradecanoyl, n-C14:0) => Phosphatidylglycerol (ditetradecanoyl, n-C14:0) + hydrogenphosphate  (cytosol)
   Genes: g.545.peg.1036 or g.545.peg.1347

17. Phosphatidylserine syntase (n-C14:0)
   CDP-1,2-ditetradecanoylglycerol + L-serine => CMP + proton + phosphatidylserine (ditetradecanoyl, n-C14:0)  (cytosol)
   Genes: g.545.peg.839

18. Phosphatidylserine decarboxylase (n-C14:0)
   proton + phosphatidylserine (ditetradecanoyl, n-C14:0) => carbon dioxide + phosphatidylethanolamine (ditetradecanoyl, n-C14:0)  (cytosol)
   Genes: g.545.peg.1689

19. stearoyl-1-acylglycerol-3-phosphate O-acyltransferase
   1-octadecanoyl-sn-glycerol 3-phosphate + Stearoyl-CoA (n-C18:0CoA) => Coenzyme A + 1,2-dioctadecanoyl-sn-glycerol 3-phosphate  (cytosol)
   Genes: g.545.peg.586

20. CDP-diacylglycerol synthetase (n-C18:0), EC 2.7.7.41
   CTP + proton + 1,2-dioctadecanoyl-sn-glycerol 3-phosphate => CDP-1,2-dioctadecanoylglycerol + Diphosphate  (cytosol)
   Genes: g.545.peg.298

21. Phosphatidylglycerol synthase (n-C18:0), EC 2.7.8.5
   CDP-1,2-dioctadecanoylglycerol + Glycerol 3-phosphate => CMP + proton + Phosphatidylglycerophosphate (dioctadecanoyl, n-C18:0)  (cytosol)
   Genes: g.545.peg.1183

22. phosphatidylglycerol phosphate phosphatase (n-C18:0), EC 3.1.3.27
   Water + Phosphatidylglycerophosphate (dioctadecanoyl, n-C18:0) => Phosphatidylglycerol (dioctadecanoyl, n-C18:0) + hydrogenphosphate  (cytosol)
   Genes: g.545.peg.1036 or g.545.peg.1347

23. stearoyl-cardiolipin synthase
   2 Phosphatidylglycerol (dioctadecanoyl, n-C18:0) <=> cardiolipin (tetraoctadecanoyl, n-C18:0) + Glycerol  (cytosol)
   Genes: unknown gene

24. anteisoheptadecanoyl-cardiolipin synthase
   2 Phosphatidylglycerol (14-methyl-hexadecanoyl, anteiso-C17) <=> cardiolipin (14-methyl-hexadecanoyl, anteiso-C17) + Glycerol  (cytosol)
   Genes: unknown gene

25. isoheptadecanoyl-cardiolipin synthase
   2 Phosphatidylglycerol (15-methyl-hexadecanoyl, iso-C17) <=> cardiolipin (15-methyl-hexadecanoyl, iso-C17) + Glycerol  (cytosol)
   Genes: unknown gene

26. Glycerol Kinase, EC 2.7.1.30
   ATP + Glycerol => ADP + Glycerol 3-phosphate + proton  (cytosol)
   Genes: g.545.peg.870

27. glycerol-3-phosphate acyltransferase (C12:0), EC 2.3.1.15
   Dodecanoyl-ACP (n-C12:0ACP) + Glycerol 3-phosphate => 1-acyl-sn-glycerol 3-phosphate(2-) + acyl carrier protein  (cytosol)
   Genes: g.545.peg.922 or (g.545.peg.1772 and g.545.peg.1256)

28. 1-tetradecanoyl-sn-glycerol 3-phosphate O-acyltransferase (n-C12:0), EC 2.3.1.51
   1-acyl-sn-glycerol 3-phosphate(2-) + Dodecanoyl-ACP (n-C12:0ACP) => acyl carrier protein + 1,2-didodecanoyl-sn-glycerol 3-phosphate  (cytosol)
   Genes: g.545.peg.586

29. CDP-diacylglycerol synthetase (n-C12:0), EC 2.7.7.41
   CTP + proton + 1,2-didodecanoyl-sn-glycerol 3-phosphate => CDP-1,2-didodecanoylglycerol + Diphosphate  (cytosol)
   Genes: g.545.peg.298

30. Phosphatidylglycerol synthase (n-C12:0), EC 2.7.8.5
   CDP-1,2-didodecanoylglycerol + Glycerol 3-phosphate => CMP + proton + Phosphatidylglycerophosphate (didodecanoyl, n-C12:0)  (cytosol)
   Genes: g.545.peg.1183

31. phosphatidylglycerol phosphate phosphatase (n-C14:0), EC 3.1.3.27
   Water + Phosphatidylglycerophosphate (didodecanoyl, n-C12:0) => Phosphatidylglycerol (didodecanoyl, n-C12:0) + hydrogenphosphate  (cytosol)
   Genes: g.545.peg.1036 or g.545.peg.1347

32. Phosphatidylserine syntase (n-C12:0), EC 2.7.8.8
   CDP-1,2-didodecanoylglycerol + L-serine => CMP + proton + phosphatidylserine (didodecanoyl, n-C12:0)  (cytosol)
   Genes: g.545.peg.839

33. Phosphatidylserine decarboxylase (n-C12:0), EC 4.1.1.65
   proton + phosphatidylserine (didodecanoyl, n-C12:0) => carbon dioxide + phosphatidylethanolamine (didodecanoyl, n-C12:0)  (cytosol)
   Genes: g.545.peg.1689

34. Lysophospholipase L1 (2-acylglycerophosphotidate, n-C12:0)
   1-acyl-sn-glycerol 3-phosphate(2-) + Water => laurate + Glycerol 3-phosphate + proton  (cytosol)
   Genes: g.545.peg.413

35. glycerol-3-phosphate acyltransferase (C14:0), EC 2.3.1.15
   Glycerol 3-phosphate + Myristoyl-ACP (n-C14:0ACP) => 1-tetradecanoyl-sn-glycerol 3-phosphate + acyl carrier protein  (cytosol)
   Genes: g.545.peg.922 or (g.545.peg.1772 and g.545.peg.1256)

36. 1-tetradecanoyl-sn-glycerol 3-phosphate O-acyltransferase (n-C14:0), EC 2.3.1.51
   1-tetradecanoyl-sn-glycerol 3-phosphate + Myristoyl-ACP (n-C14:0ACP) => acyl carrier protein + 1,2-ditetradecanoyl-sn-glycerol 3-phosphate  (cytosol)
   Genes: g.545.peg.586

37. Lysophospholipase L1 (2-acylglycerophosphotidate, n-C14:0)
   1-tetradecanoyl-sn-glycerol 3-phosphate + Water => Glycerol 3-phosphate + proton + tetradecanoate (n-C14:0)  (cytosol)
   Genes: g.545.peg.413

38. glycerol-3-phosphate acyltransferase (C14:1), EC 2.3.1.15
   Glycerol 3-phosphate + cis-tetradec-7-enoyl-[acyl-carrier protein] (n-C14:1) => 1-tetradec-7-enoyl-sn-glycerol 3-phosphate + acyl carrier protein  (cytosol)
   Genes: g.545.peg.922 or (g.545.peg.1256 and g.545.peg.1772)

39. 1-tetradec-7-enoyl-sn-glycerol 3-phosphate O-acyltransferase (n-C14:1), EC 2.3.1.51
   1-tetradec-7-enoyl-sn-glycerol 3-phosphate + cis-tetradec-7-enoyl-[acyl-carrier protein] (n-C14:1) => acyl carrier protein + 1,2-ditetradec-7-enoyl-sn-glycerol 3-phosphate  (cytosol)
   Genes: g.545.peg.586

40. CDP-diacylglycerol synthetase (n-C14:1), EC 2.7.7.41
   CTP + proton + 1,2-ditetradec-7-enoyl-sn-glycerol 3-phosphate => CDP-1,2-ditetradec-7-enoylglycerol + Diphosphate  (cytosol)
   Genes: g.545.peg.298

41. Phosphatidylglycerol synthase (n-C14:1)
   CDP-1,2-ditetradec-7-enoylglycerol + Glycerol 3-phosphate => CMP + proton + Phosphatidylglycerophosphate (ditetradec-7-enoyl, n-C14:1)  (cytosol)
   Genes: g.545.peg.1183

42. phosphatidylglycerol phosphate phosphatase (n-C14:1)
   Water + Phosphatidylglycerophosphate (ditetradec-7-enoyl, n-C14:1) => Phosphatidylglycerol (ditetradec-7-enoyl, n-C14:1) + hydrogenphosphate  (cytosol)
   Genes: g.545.peg.1036 or g.545.peg.1347

43. Phosphatidylserine syntase (n-C14:1)
   CDP-1,2-ditetradec-7-enoylglycerol + L-serine => CMP + proton + phosphatidylserine (ditetradec-7-enoyl, n-C14:1)  (cytosol)
   Genes: g.545.peg.839

44. Phosphatidylserine decarboxylase (n-C14:1)
   proton + phosphatidylserine (ditetradec-7-enoyl, n-C14:1) => carbon dioxide + phosphatidylethanolamine (ditetradec-7-enoyl, n-C14:1)  (cytosol)
   Genes: g.545.peg.1689

45. Lysophospholipase L1 (2-acylglycerophosphotidate, n-C14:1)
   1-tetradec-7-enoyl-sn-glycerol 3-phosphate + Water => Glycerol 3-phosphate + proton + tetradecenoate (n-C14:1)  (cytosol)
   Genes: g.545.peg.413

46. glycerol-3-phosphate acyltransferase (C16:0), EC 2.3.1.15
   Glycerol 3-phosphate + Palmitoyl-ACP (n-C16:0ACP) => 1-hexadecanoyl-sn-glycerol 3-phosphate + acyl carrier protein  (cytosol)
   Genes: g.545.peg.922 or (g.545.peg.1256 and g.545.peg.1772)

47. palmitoyl-1-acylglycerol-3-phosphate O-acyltransferase
   1-hexadecanoyl-sn-glycerol 3-phosphate + Palmitoyl-CoA (n-C16:0CoA) => Coenzyme A + 1,2-dihexadecanoyl-sn-glycerol 3-phosphate  (cytosol)
   Genes: g.545.peg.586

48. CDP-diacylglycerol synthetase (n-C16:0), EC 2.7.7.41
   CTP + proton + 1,2-dihexadecanoyl-sn-glycerol 3-phosphate => CDP-1,2-dihexadecanoylglycerol + Diphosphate  (cytosol)
   Genes: g.545.peg.298

49. Phosphatidylglycerol synthase (n-C16:0), EC 2.7.8.5
   CDP-1,2-dihexadecanoylglycerol + Glycerol 3-phosphate => CMP + proton + Phosphatidylglycerophosphate (dihexadecanoyl, n-C16:0)  (cytosol)
   Genes: g.545.peg.1183

50. phosphatidylglycerol phosphate phosphatase (n-C16:0), EC 3.1.3.27
   Water + Phosphatidylglycerophosphate (dihexadecanoyl, n-C16:0) => Phosphatidylglycerol (dihexadecanoyl, n-C16:0) + hydrogenphosphate  (cytosol)
   Genes: g.545.peg.1036 or g.545.peg.1347

51. Phosphatidylserine syntase (n-C16:0), EC 2.7.8.8
   CDP-1,2-dihexadecanoylglycerol + L-serine => CMP + proton + phosphatidylserine (dihexadecanoyl, n-C16:0)  (cytosol)
   Genes: g.545.peg.839

52. Phosphatidylserine decarboxylase (n-C16:0), EC 4.1.1.65
   proton + phosphatidylserine (dihexadecanoyl, n-C16:0) => carbon dioxide + phosphatidylethanolamine (dihexadecanoyl, n-C16:0)  (cytosol)
   Genes: g.545.peg.1689

53. 1-hexadecanoyl-sn-glycerol 3-phosphate O-acyltransferase (n-C16:0), EC 2.3.1.51
   1-hexadecanoyl-sn-glycerol 3-phosphate + Palmitoyl-ACP (n-C16:0ACP) => acyl carrier protein + 1,2-dihexadecanoyl-sn-glycerol 3-phosphate  (cytosol)
   Genes: g.545.peg.586

54. Lysophospholipase L1 (2-acylglycerophosphotidate, n-C16:0)
   1-hexadecanoyl-sn-glycerol 3-phosphate + Water => Glycerol 3-phosphate + proton + Hexadecanoate (n-C16:0)  (cytosol)
   Genes: g.545.peg.413

55. glycerol-3-phosphate acyltransferase (C16:1), EC 2.3.1.15
   Glycerol 3-phosphate + cis-hexadec-9-enoyl-[acyl-carrier protein] (n-C16:1) => 1-hexadec-9-enoyl-sn-glycerol 3-phosphate + acyl carrier protein  (cytosol)
   Genes: g.545.peg.922 or (g.545.peg.1256 and g.545.peg.1772)

56. 1-hexadec-7-enoyl-sn-glycerol 3-phosphate O-acyltransferase (n-C16:1), EC 2.3.1.51
   1-hexadec-9-enoyl-sn-glycerol 3-phosphate + cis-hexadec-9-enoyl-[acyl-carrier protein] (n-C16:1) => acyl carrier protein + 1,2-dihexadec-9-enoyl-sn-glycerol 3-phosphate  (cytosol)
   Genes: g.545.peg.586

57. CDP-diacylglycerol synthetase (n-C16:1), EC 2.7.7.41
   CTP + proton + 1,2-dihexadec-9-enoyl-sn-glycerol 3-phosphate => CDP-1,2-dihexadec-9-enoylglycerol + Diphosphate  (cytosol)
   Genes: g.545.peg.298

58. Phosphatidylglycerol synthase (n-C16:1), EC 2.7.8.5
   CDP-1,2-dihexadec-9-enoylglycerol + Glycerol 3-phosphate => CMP + proton + Phosphatidylglycerophosphate (dihexadec-9-enoyl, n-C16:1)  (cytosol)
   Genes: g.545.peg.1183

59. phosphatidylglycerol phosphate phosphatase (n-C16:1), EC 3.1.3.27
   Water + Phosphatidylglycerophosphate (dihexadec-9-enoyl, n-C16:1) => Phosphatidylglycerol (dihexadec-9-enoyl, n-C16:1) + hydrogenphosphate  (cytosol)
   Genes: g.545.peg.1036 or g.545.peg.1347

60. Phosphatidylserine syntase (n-C16:1), EC 2.7.8.8
   CDP-1,2-dihexadec-9-enoylglycerol + L-serine => CMP + proton + phosphatidylserine (dihexadec-9-enoyl, n-C16:1)  (cytosol)
   Genes: g.545.peg.839

61. Phosphatidylserine decarboxylase (n-C16:1), EC 4.1.1.65
   proton + phosphatidylserine (dihexadec-9-enoyl, n-C16:1) => carbon dioxide + phosphatidylethanolamine (dihexadec-9enoyl, n-C16:1)  (cytosol)
   Genes: g.545.peg.1689

62. Lysophospholipase L1 (2-acylglycerophosphotidate, n-C16:1)
   1-hexadec-9-enoyl-sn-glycerol 3-phosphate + Water => Glycerol 3-phosphate + proton + Hexadecenoate (n-C16:1)  (cytosol)
   Genes: g.545.peg.413

63. glycerol-3-phosphate acyltransferase (C18:0), EC 2.3.1.15
   Glycerol 3-phosphate + Octadecanoyl-ACP (n-C18:0ACP) => 1-octadecanoyl-sn-glycerol 3-phosphate + acyl carrier protein  (cytosol)
   Genes: g.545.peg.922 or (g.545.peg.1772 and g.545.peg.1256)

64. 1-octadecanoyl-sn-glycerol 3-phosphate O-acyltransferase (n-C18:0), EC 2.3.1.51
   1-octadecanoyl-sn-glycerol 3-phosphate + Octadecanoyl-ACP (n-C18:0ACP) => acyl carrier protein + 1,2-dioctadecanoyl-sn-glycerol 3-phosphate  (cytosol)
   Genes: g.545.peg.586

65. Lysophospholipase L1 (2-acylglycerophosphotidate, n-C18:0)
   1-octadecanoyl-sn-glycerol 3-phosphate + Water => Glycerol 3-phosphate + proton + octadecanoate (n-C18:0)  (cytosol)
   Genes: g.545.peg.413

66. glycerol-3-phosphate acyltransferase (C18:1), EC 2.3.1.15
   Glycerol 3-phosphate + cis-octadec-11-enoyl-[acyl-carrier protein] (n-C18:1) => 1-octadec-11-enoyl-sn-glycerol 3-phosphate + acyl carrier protein  (cytosol)
   Genes: g.545.peg.922 or (g.545.peg.1772 and g.545.peg.1256)

67. 1-octadec-7-enoyl-sn-glycerol 3-phosphate O-acyltransferase (n-C18:1), EC 2.3.1.51
   1-octadec-11-enoyl-sn-glycerol 3-phosphate + cis-octadec-11-enoyl-[acyl-carrier protein] (n-C18:1) => acyl carrier protein + 1,2-dioctadec-11-enoyl-sn-glycerol 3-phosphate  (cytosol)
   Genes: g.545.peg.586

68. CDP-diacylglycerol synthetase (n-C18:1), EC 2.7.7.41
   CTP + proton + 1,2-dioctadec-11-enoyl-sn-glycerol 3-phosphate => CDP-1,2-dioctadec-11-enoylglycerol + Diphosphate  (cytosol)
   Genes: g.545.peg.298

69. Phosphatidylglycerol synthase (n-C18:1), EC 2.7.8.5
   CDP-1,2-dioctadec-11-enoylglycerol + Glycerol 3-phosphate => CMP + proton + Phosphatidylglycerophosphate (dioctadec-11-enoyl, n-C18:1)  (cytosol)
   Genes: g.545.peg.1183

70. phosphatidylglycerol phosphate phosphatase (n-C18:1), EC 3.1.3.27
   Water + Phosphatidylglycerophosphate (dioctadec-11-enoyl, n-C18:1) => Phosphatidylglycerol (dioctadec-11-enoyl, n-C18:1) + hydrogenphosphate  (cytosol)
   Genes: g.545.peg.1036 or g.545.peg.1347

71. Phosphatidylserine syntase (n-C18:1), EC 2.7.8.8
   CDP-1,2-dioctadec-11-enoylglycerol + L-serine => CMP + proton + phosphatidylserine (dioctadec-11-enoyl, n-C18:1)  (cytosol)
   Genes: g.545.peg.839

72. Phosphatidylserine decarboxylase (n-C18:1), EC 4.1.1.65
   proton + phosphatidylserine (dioctadec-11-enoyl, n-C18:1) => carbon dioxide + phosphatidylethanolamine (dioctadec-11-enoyl, n-C18:1)  (cytosol)
   Genes: g.545.peg.1689

73. Lysophospholipase L1 (2-acylglycerophosphotidate, n-C18:1)
   1-octadec-11-enoyl-sn-glycerol 3-phosphate + Water => Glycerol 3-phosphate + proton + octadecenoate (n-C18:1)  (cytosol)
   Genes: g.545.peg.413

74. anteisopentadecanoyl-glycerol-3-phosphate O-acyltransferase
   fa4coa,Anteiso-C15:0 CoA Anteisopentadecanoyl-CoA + Glycerol 3-phosphate + proton => 1-anteisopentadecanoyl-sn-glycerol 3-phosphate (12-methyl-tetradecanoyl, anteiso-C15) + Coenzyme A  (cytosol)
   Genes: g.545.peg.922 or (g.545.peg.1256 and g.545.peg.1772)

75. anteisopentadecanoyl-1-acylglycerol-3-phosphate O-acyltransferase
   1-anteisopentadecanoyl-sn-glycerol 3-phosphate (12-methyl-tetradecanoyl, anteiso-C15) + fa4coa,Anteiso-C15:0 CoA Anteisopentadecanoyl-CoA => Coenzyme A + proton + 1,2-dianteisopentadecanoyl-sn-glycerol 3-phosphate (12-methyl-tetradecanoyl, anteiso-C15)  (cytosol)
   Genes: g.545.peg.586

76. anteisopentadecanoyl-phosphatidate cytidylyltransferase
   CTP + proton + 1,2-dianteisopentadecanoyl-sn-glycerol 3-phosphate (12-methyl-tetradecanoyl, anteiso-C15) => CDP-1,2-dianteisopentadecanoylglycerol (12-methyl-tetradecanoyl, anteiso-C15) + Diphosphate  (cytosol)
   Genes: g.545.peg.298

77. anteisopentadecanoyl-CDPdiacylglycerolsn-glycerol-3-phosphate 3-phosphatidyltransferase
   CDP-1,2-dianteisopentadecanoylglycerol (12-methyl-tetradecanoyl, anteiso-C15) + Glycerol 3-phosphate => CMP + proton + Phosphatidylglycerophosphate (12-methyl-tetradecanoyl, anteiso-C15)  (cytosol)
   Genes: g.545.peg.1183

78. anteisopentadecanoyl-Phosphatidylglycerophosphate phosphohydrolase
   Water + Phosphatidylglycerophosphate (12-methyl-tetradecanoyl, anteiso-C15) => Phosphatidylglycerol (12-methyl-tetradecanoyl, anteiso-C15) + hydrogenphosphate  (cytosol)
   Genes: g.545.peg.1036 or g.545.peg.1347

79. anteisopentadecanoyl-CDPdiacylglycerol-serine O-phosphatidyltransferase
   CDP-1,2-dianteisopentadecanoylglycerol (12-methyl-tetradecanoyl, anteiso-C15) + L-serine => CMP + proton + Phosphatidylserine (12-methyl-tetradecanoyl, anteiso-C15)  (cytosol)
   Genes: g.545.peg.839

80. anteisopentadecanoyl-phosphatidylserine decarboxylase
   proton + Phosphatidylserine (12-methyl-tetradecanoyl, anteiso-C15) => carbon dioxide + Phosphatidylethanolamine (12-methyl-tetradecanoyl, anteiso-C15)  (cytosol)
   Genes: g.545.peg.1689

81. anteisoheptadecanoyl-glycerol-3-phosphate O-acyltransferase
   fa12coa,Anteiso-C17:0 CoA Anteisoheptadecanoyl-CoA + Glycerol 3-phosphate => 1-anteisoheptadecanoyl-sn-glycerol 3-phosphate (14-methyl-hexadecanoyl, anteiso-C17) + Coenzyme A  (cytosol)
   Genes: g.545.peg.922 or (g.545.peg.1772 and g.545.peg.1256)

82. anteisoheptadecanoyl-1-acylglycerol-3-phosphate O-acyltransferase
   1-anteisoheptadecanoyl-sn-glycerol 3-phosphate (14-methyl-hexadecanoyl, anteiso-C17) + fa12coa,Anteiso-C17:0 CoA Anteisoheptadecanoyl-CoA => Coenzyme A + 1,2-dianteisoheptadecanoyl-sn-glycerol 3-phosphate (14-methyl-hexadecanoyl, anteiso-C17)  (cytosol)
   Genes: g.545.peg.586

83. anteisoheptadecanoyl-phosphatidate cytidylyltransferase
   CTP + proton + 1,2-dianteisoheptadecanoyl-sn-glycerol 3-phosphate (14-methyl-hexadecanoyl, anteiso-C17) => CDP-1,2-dianteisoheptadecanoylglycerol (14-methyl-hexadecanoyl, anteiso-C17) + Diphosphate  (cytosol)
   Genes: g.545.peg.298

84. anteisoheptadecanoyl-CDPdiacylglycerolsn-glycerol-3-phosphate 3-phosphatidyltransferase
   CDP-1,2-dianteisoheptadecanoylglycerol (14-methyl-hexadecanoyl, anteiso-C17) + Glycerol 3-phosphate => CMP + proton + Phosphatidylglycerophosphate (14-methyl-hexadecanoyl, anteiso-C17)  (cytosol)
   Genes: g.545.peg.1183

85. anteisoheptadecanoyl-Phosphatidylglycerophosphate phosphohydrolase
   Water + Phosphatidylglycerophosphate (14-methyl-hexadecanoyl, anteiso-C17) => Phosphatidylglycerol (14-methyl-hexadecanoyl, anteiso-C17) + hydrogenphosphate  (cytosol)
   Genes: g.545.peg.1036 or g.545.peg.1347

86. anteisoheptadecanoyl-CDPdiacylglycerol-serine O-phosphatidyltransferase
   CDP-1,2-dianteisoheptadecanoylglycerol (14-methyl-hexadecanoyl, anteiso-C17) + L-serine => CMP + proton + Phosphatidylserine (14-methyl-hexadecanoyl, anteiso-C17)  (cytosol)
   Genes: g.545.peg.839

87. anteisoheptadecanoyl-phosphatidylserine decarboxylase
   proton + Phosphatidylserine (14-methyl-hexadecanoyl, anteiso-C17) => carbon dioxide + Phosphatidylethanolamine (14-methyl-hexadecanoyl, anteiso-C17)  (cytosol)
   Genes: g.545.peg.1689

88. isotetradecanoyl-glycerol-3-phosphate O-acyltransferase
   Glycerol 3-phosphate + proton + fa1coa,Iso-C14:0 CoA Isotetradecanoyl-CoA => 1-isotetradecanoyl-sn-glycerol 3-phosphate (12-methyl-tridecanoyl, iso-C14) + Coenzyme A  (cytosol)
   Genes: g.545.peg.922 or (g.545.peg.1772 and g.545.peg.1256)

89. isotetradecanoyl-1-acylglycerol-3-phosphate O-acyltransferase
   1-isotetradecanoyl-sn-glycerol 3-phosphate (12-methyl-tridecanoyl, iso-C14) + fa1coa,Iso-C14:0 CoA Isotetradecanoyl-CoA => Coenzyme A + proton + 1,2-diisotetradecanoyl-sn-glycerol 3-phosphate (12-methyl-tridecanoyl, iso-C14)  (cytosol)
   Genes: g.545.peg.586